Pathway: Oxidative phosphorylation - Nostoc sp. PCC 7107
KEGG pathway nos00190
Organism: Nostoc sp. PCC 7107 (Prokaryotes > Bacteria > Cyanobacteriota > Nostoc)
Derived from the reference map by orthology, which does not show that the pathway is active here.
Class: Metabolism > Energy metabolism

Reactions:
* Ubiquinone + NADH + H+ => Ubiquinol + NAD+. Ubiquinone + NADH + H+ + 4 H+ <=> Ubiquinol + NAD+ + 4 H+ (R11945, EC 7.1.1.2). Catalysed by NAD(P)H-quinone oxidoreductase subunit 1: Nos7107_4382; NAD(P)H-quinone oxidoreductase subunit 2: Nos7107_0955; NAD(P)H-quinone oxidoreductase subunit 3: Nos7107_4560; NAD(P)H-quinone oxidoreductase subunit 4: Nos7107_0467, Nos7107_0847, Nos7107_1394, Nos7107_1735, Nos7107_3602; NAD(P)H-quinone oxidoreductase subunit 4L: Nos7107_4379; NAD(P)H-quinone oxidoreductase subunit 5: Nos7107_0466, Nos7107_0846, Nos7107_3609; NAD(P)H-quinone oxidoreductase subunit 6: Nos7107_4380; NAD(P)H-quinone oxidoreductase subunit H: Nos7107_3932; NAD(P)H-quinone oxidoreductase subunit I: Nos7107_4381; NAD(P)H-quinone oxidoreductase subunit J: Nos7107_4562.

Compounds on the reference map, across all species:
H2O; ATP; NAD+; NADH; Oxygen; ADP; Orthophosphate; Diphosphate; Succinate; H+; Fumarate; Triphosphate

Modules complete in this genome:
* NAD(P)H:quinone oxidoreductase, chloroplasts and cyanobacteria (M00145)
* Cytochrome c oxidase, prokaryotes (M00155)
* F-type ATPase, prokaryotes and chloroplasts (M00157)
